# beta-Lactam resistance - Shewanella sp. WE21
KEGG pathway shew01501
Organism: Shewanella sp. WE21 (Prokaryotes > Bacteria > other Gammaproteobacteria > Shewanella)
The steps and any description are KEGG's general ones. This genome's genes are matched to them by orthology.
Class: Human Diseases > Drug resistance: antimicrobial

[Interactions and regulation (reference wiring, genes placed by orthology)]
- Colistin (INN)/Polymyxin B (INN) indirectly activates CKQ84_03510 [parS].
- CKQ84_23290 [ompF] activates beta-Lactam antibiotics.
- beta-Lactam antibiotics inhibits CKQ84_06200 [mrcA], mrdA, CKQ84_10350 [ftsI] and the complex of CKQ84_07125 [acrB] group (CKQ84_07125 [acrB], CKQ84_07215 [acrB], CKQ84_11310 [acrB], CKQ84_13955 [acrB], CKQ84_16425 [acrB], CKQ84_17655 [acrB], CKQ84_21465 [acrB]) + CKQ84_07130 [acrA] group (CKQ84_07130 [acrA], CKQ84_07210 [acrA], CKQ84_11305 [acrA], CKQ84_13960 [acrA], CKQ84_16430 [acrA], CKQ84_17650 [acrA], CKQ84_21460 [acrA]) + CKQ84_10960 [tolC]/CKQ84_12040 [tolC]/CKQ84_12160 [oprM].
- beta-Lactam antibiotics indirectly activates CKQ84_03660 [ampG].
- CKQ84_03660 [ampG] indirectly activates CKQ84_20895 [nagZ].
- CKQ84_20240 [ampC] inhibits beta-Lactam antibiotics.
- CKQ84_12220 [blaOXA-548] inhibits beta-Lactam antibiotics.

[Genes]
- CKQ84_23290: porin [K09476]
- CKQ84_03660: AmpG family muropeptide MFS transporter [K08218]
- CKQ84_20895: beta-N-acetylhexosaminidase [K01207; EC 3.2.1.52]
- CKQ84_20240: class C beta-lactamase [K01467; EC 3.5.2.6]
- CKQ84_03510: two-component sensor histidine kinase [K18072; EC 2.7.13.3]
- CKQ84_07130: efflux transporter periplasmic adaptor subunit [K03585]
- CKQ84_07210: efflux transporter periplasmic adaptor subunit [K03585]
- CKQ84_11305: efflux transporter periplasmic adaptor subunit [K03585]
- CKQ84_13960: efflux transporter periplasmic adaptor subunit [K03585]
- CKQ84_16430: efflux RND transporter periplasmic adaptor subunit [K03585]
- CKQ84_17650: efflux transporter periplasmic adaptor subunit [K03585]
- CKQ84_21460: efflux transporter periplasmic adaptor subunit [K03585]
- CKQ84_07125: hydrophobe/amphiphile efflux-1 family RND transporter [K18138]
- CKQ84_07215: acriflavin resistance protein [K18138]
- CKQ84_11310: acriflavin resistance protein [K18138]
- CKQ84_13955: multidrug transporter AcrB [K18138]
- CKQ84_16425: multidrug transporter AcrB [K18138]
- CKQ84_17655: AcrB/AcrD/AcrF family protein [K18138]
- CKQ84_21465: acriflavin resistance protein [K18138]
- CKQ84_12160: RND transporter [K18139]
- CKQ84_10960: transporter [K12340]
- CKQ84_12040: outer membrane channel protein TolC [K12340]
- CKQ84_06200: penicillin-sensitive transpeptidase [K05366; EC 2.4.99.28, 3.4.16.4]
- mrdA (CKQ84_13455): penicillin-binding protein 2 [K05515; EC 3.4.16.4]
- CKQ84_10350: peptidoglycan glycosyltransferase FtsI [K03587; EC 3.4.16.4]
- CKQ84_12220: class D beta-lactamase [K22332; EC 3.5.2.6]
